One subsystem of AGORA2 Bacteroides sp 14 A, a genome-scale metabolic model of Bacteroides sp 14 A, version 2.01: 19 reactions and 24 genes.

reaction | equation | compartment | EC | gene rule | PMID
aspartate kinase, irreversible | L-aspartate + ATP => 4-Phospho-L-aspartate + ADP | cytosol | - | K429_RS0101315 or K429_RS0128010 or K429_RS0115510 | -
aspartate-semialdehyde dehydrogenase | L-Aspartate 4-semialdehyde + NADP+ + phosphate <=> 4-Phospho-L-aspartate + H+ + NADPH | cytosol | 1.2.1.11 | K429_RS0100390 | -
Choline sulfate sulfohydrolase | Choline sulfate + H2O => Choline + H+ + sulfate | cytosol | 3.1.6.6 | K429_RS0115725 or K429_RS0102355 or K429_RS0109020 or K429_RS0115730 or K429_RS0115715 | -
homoserine dehydrogenase (NADH) | L-homoserine + NAD+ <=> L-Aspartate 4-semialdehyde + H+ + NADH | cytosol | 1.1.1.3 | K429_RS0115510 | -
homoserine dehydrogenase (NADPH) | L-homoserine + NADP+ <=> L-Aspartate 4-semialdehyde + H+ + NADPH | cytosol | 1.1.1.3 | K429_RS0115510 | -
3-Phospho-D-glycerateNAD+ 2-oxidoreductase | 3-Phospho-D-glycerate + NAD+ <=> 3-phosphonatooxypyruvate(3-) + H+ + NADH | cytosol | 1.1.1.95 | K429_RS0123500 or K429_RS0123610 | -
Phosphoserine Transaminase | 3-phosphonatooxypyruvate(3-) + L-glutamate => 2-Oxoglutarate + O-Phospho-L-serine | cytosol | 2.6.1.52 | K429_RS0123605 | -
Phosphoserine Phosphatase (L-Serine) | H2O + O-Phospho-L-serine => phosphate + L-serine | cytosol | 3.1.3.3 | K429_RS0126110 | -
Glycine Hydroxymethyltransferase, Reversible | L-serine + 5,6,7,8-Tetrahydrofolate <=> Glycine + H2O + 5,10-Methylenetetrahydrofolate | cytosol | 2.1.2.1 | K429_RS0125440 | -
glycine-cleavage complex | Glycine + H+ + Lipoylprotein => S-Aminomethyldihydrolipoylprotein + CO2 | cytosol | 1.4.4.2 | K429_RS0123745 | -
glycine cleavage complex | S-Aminomethyldihydrolipoylprotein + 5,6,7,8-Tetrahydrofolate => Dihydrolipolprotein + 5,10-Methylenetetrahydrofolate + Ammonium | cytosol | 2.1.2.10 | K429_RS0112730 and K429_RS0119215 | -
glycine-cleavage complex | Dihydrolipolprotein + NAD+ => H+ + Lipoylprotein + NADH | cytosol | 1.8.1.4 | K429_RS0110850 or (K429_RS0123745 and K429_RS0112730) or unknown genes and K429_RS0112730) | -
glycine C-acetyltransferase | Acetyl-CoA + Glycine <=> L-2-amino-3-oxobutanoic acid + CoA | cytosol | 2.3.1.29 | K429_RS0127990 | -
Threonine Aldolase | L-threonine <=> Acetaldehyde + Glycine | cytosol | 4.1.2.5 | K429_RS0104975 | -
serine-pyruvate aminotransferase | Pyruvate + L-serine <=> L-alanine + 3-hydroxypyruvate | cytosol | 2.6.1.51 | K429_RS0108910 and unknown gene | -
glycerate dehydrogenase | H+ + 3-hydroxypyruvate + NADH <=> D-glycerate + NAD+ | cytosol | 1.1.1.29 | K429_RS0123645 | -
Glycerate dehydrogenase (NADP) | H+ + 3-hydroxypyruvate + NADPH <=> D-glycerate + NADP+ | cytosol | 1.1.1.79, 1.1.1.81 | K429_RS0123645 | -
Threonine Synthase | H2O + O-phosphonato-L-homoserine(2-) => phosphate + L-threonine | cytosol | 4.2.3.1 | K429_RS0115520 | -
L-threonine dehydrogenase | NAD+ + L-threonine => L-2-amino-3-oxobutanoic acid + H+ + NADH | cytosol | 1.1.1.103 | K429_RS0127985 | -

Genes: K429_RS0100390, K429_RS0101315, K429_RS0128010, K429_RS0115510, K429_RS0115725, K429_RS0102355, K429_RS0109020, K429_RS0115730, K429_RS0115715, K429_RS0123745, K429_RS0112730, K429_RS0119215, K429_RS0110850, K429_RS0125440, K429_RS0127990, K429_RS0123645, K429_RS0123500, K429_RS0123610, K429_RS0123605, K429_RS0126110, K429_RS0108910, K429_RS0104975, K429_RS0127985, K429_RS0115520

Subsystem: Glycine, serine, alanine, and threonine metabolism